EMBL GEMs Serratia marcescens subsp marcescens Db11: Sulfur metabolism
Organism: Serratia marcescens subsp marcescens Db11
4 reactions and 4 genes.
The model file names no subsystems; reactions are grouped by the subsystem or pathway that their identifiers have in BiGG, VMH, KEGG or MetaCyc, so a group may be only a fragment of its pathway.

reaction | equation | compartment | EC | gene rule | PMID
FDMOtau: FMNH2 dependent monooxygenase | Reduced FMN + O2 + Taurine → Aminoacetaldehyde + FMN + H+ + H2O + Sulfite | cytosol | - | WP_025302298.1 | -
ALDD31: Aminoacetaldehyde oxidation | Aminoacetaldehyde + H2O + NAD+ → Glycine + 2 H+ + NADH | cytosol | - | WP_038629863.1 | -
SULRi: Sulfite reductase (NADPH2) | 5 H+ + 3 NADPH + Sulfite → 3 H2O + Hydrogen sulfide + 3 NADP+ | cytosol | 1.8.1.2 | WP_025301609.1 and WP_025301610.1 | -
TSULR3e: Thiosulfate Reductase | 2 Reduced glutathione + Thiosulfate ⇌ Oxidized glutathione + Hydrogen sulfide + Sulfite | cytosol | 2.8.1.3 | - | -

Genes: WP_038629863.1, WP_025302298.1, WP_025301609.1, WP_025301610.1